Heavy Metal Tolerance in an organism or community that the file does not name
Subsystem of SRR9275152.asm1 (Gibbons-Lab/2021_microbiome_course_data), a genome-scale metabolic model of an organism or community that the file does not name. It holds 4 reactions and 1 gene.
The model file names no subsystems; reactions are grouped by the subsystem or pathway that their identifiers have in BiGG, VMH, KEGG or MetaCyc, so a group may be only a fragment of its pathway.

- Cadmium [cytosol] + H+ [periplasm] -> Cadmium [extracellular space] + H+ [cytosol]. Cadmium  Cd2  transport out via proton antiport  cytosolexternal, encoded by k141_70_31.
- Cadmium [periplasm] + H+ [periplasm] -> Cadmium [extracellular space] + H+ [cytosol]. Cadmium  Cd2  transport out via proton antiport  periplasmexternal, encoded by k141_70_31.
- H+ [periplasm] + Zinc [cytosol] -> H+ [cytosol] + Zinc [extracellular space]. Zinc  Zn2  transport out via proton antiport  cytosolexternal, encoded by k141_70_31.
- H+ [periplasm] + Zinc [periplasm] -> H+ [cytosol] + Zinc [extracellular space]. Zinc  Zn2  transport out via proton antiport  periplasmexternal, encoded by k141_70_31.